Lactobacillus paracasei strain KL1 (Tjmoutinho/Lactobacillus): Cysteine and methionine metabolism
Organism: Lacticaseibacillus paracasei
10 reactions and 12 genes.
The model file names no subsystems; reactions are grouped by the subsystem or pathway that their identifiers have in BiGG, VMH, KEGG or MetaCyc, so a group may be only a fragment of its pathway.

reaction | equation | compartment | EC | gene rule | PMID
Methylthioadenosine methylthioribohydrolase | H2O + 5-Methylthioadenosine ⇌ Adenine + 5-Methylthio-D-ribose | cytosol | 3.2.2.16, 3.2.2.9 | 1597_._28_._peg_._1138 and 1597_._28_._peg_._1138 | -
S-Adenosyl-L-homocysteine homocysteinylribohydrolase | H2O + S-Adenosyl-homocysteine ⇌ Adenine + S-Ribosylhomocysteine | cytosol | 3.2.2.9 | 1597_._28_._peg_._1138 and 1597_._28_._peg_._1138 | -
3-Mercaptolactate:NAD+ oxidoreductase | NAD + 3-Mercaptolactate ⇌ NADH + H+ + Mercaptopyruvate | cytosol | 1.1.1.27 | 1597_._28_._peg_._1115 or 1597_._28_._peg_._1837 or 1597_._28_._peg_._2766 or 1597_._28_._peg_._2822 | -
S-Adenosyl-L-homocysteine hydrolase | H2O + S-Adenosyl-homocysteine ⇌ Homocysteine + Adenosine | cytosol | 3.3.1.1 | 1597_._28_._peg_._2612 | -
5-Methyltetrahydropteroyltri-L-glutamate:L-homocysteine S-methyltransferase | Homocysteine + 5-Methyltetrahydropteroyltri-L-glutamate ⇌ L-Methionine + Tetrahydropteroyltri-L-glutamate | cytosol | 2.1.1.14 | 1597_._28_._peg_._1847 | -
ATP:L-methionine S-adenosyltransferase | H2O + ATP + L-Methionine → Phosphate + PPi + S-Adenosyl-L-methionine + H+ | cytosol | 2.5.1.6 | 1597_._28_._peg_._1577 | -
5-Methyltetrahydrofolate:L-homocysteine S-methyltransferase | Homocysteine + 5-Methyltetrahydrofolate → L-Methionine + Tetrahydrofolate | cytosol | 2.1.1.13 | - | -
Succinyl-CoA:L-homoserine O-succinyltransferase | Succinyl-CoA + L-Homoserine → CoA + O-Succinyl-L-homoserine | cytosol | 2.3.1.46 | 1597_._28_._peg_._1925 | -
O3-acetyl-L-serine:hydrogen-sulfide 2-amino-2-carboxyethyltransferase | H2S + O-Acetyl-L-serine → Acetate + L-Cysteine | cytosol | 2.5.1.47, 2.5.1.65 | 1597_._28_._peg_._1924 | -
L-Cysteine hydrogen-sulfide-lyase (deaminating; pyruvate-forming) | H2O + L-Cysteine → NH3 + Pyruvate + H+ + H2S | cytosol | 4.1.99.1, 4.4.1.1, 4.4.1.28 | 1597_._28_._peg_._1872 or 1597_._28_._peg_._1561 | -